A KEGG organism pathway
Organism: Xanthomonas sp. CFBP 8445 (Prokaryotes > Bacteria > other Gammaproteobacteria > Xanthomonas)
Genes are placed on KEGG's reference pathway by orthology. The organism may not use every step.
Only part of this genome's gene assignments is listed here.

Reactions
- L-Glutamate => L-Glutamyl 5-phosphate. ATP + L-Glutamate <=> ADP + L-Glutamyl 5-phosphate (R00239, EC 2.7.2.11). Catalysed by glutamate 5-kinase: proB (NUG21_12465).

This pathway is Carbapenem biosynthesis - Xanthomonas sp. CFBP 8445.
KEGG pathway xab00332
Class: Metabolism > Biosynthesis of other secondary metabolites

Carbapenems are broad-spectrum beta-lactam antibiotics, which are often considered as the antibiotics of last resort. A naturally occurring carbapenem, thienamycin, was first discovered in Streptomyces cattleya. This diagram shows how a simple carbapenem, carbapenem-3-carboxylate, is synthesized from malonyl-CoA and pyrroline-5-carboxylate. For structurally complex carbapenems, such as thienamycin, olivanic acid, epi-thienamycin and carbapenems of the OA-6129 group, uncertainty remains about the mechanism and timing for the inversion of the C-5 carbapenam bridgehead, the desaturation of the C-2/C-3 bond and the attachment of the C-2 and C-6 side chains.
